One subsystem of AGORA2 Bacillus cereus BAG2O 3, a genome-scale metabolic model of Bacillus cereus BAG2O 3, version 2.01: 24 reactions and 24 genes.

1. Alpha-Amylase, Extracellular (Strch1 -> Strch2)
   8 H2O + starch, structure 1 (1,6-{7[1,4-Glc], 4[1,4-Glc]}) -> 8 D-glucose + starch, structure 2 (1,6-{2[1,4-Glc], [1,4-Glc]})  (extracellular space)

2. Oligo-1, 6-Glucosidase (Strch2 ->Strch3), Extracellular
   H2O + starch, structure 2 (1,6-{2[1,4-Glc], [1,4-Glc]}) -> D-glucose + Maltose  (extracellular space)

3. Alpha-Amylase, Extracellular (Glygn2 -> Glygn4)
   glycogen, structure 2 (glycogenin-1,6-{7[1,4-Glc], 4[1,4-Glc]}) + 8 H2O -> 8 D-glucose + glycogen, structure 4 (glycogenin-1,6-{2[1,4-Glc], [1,4-Glc]})  (extracellular space)

4. Oligo-1, 6-Glucosidase (Glygn4 -> Glygn5), Extracellular
   glycogen, structure 4 (glycogenin-1,6-{2[1,4-Glc], [1,4-Glc]}) + H2O -> D-glucose + glycogen, structure 5 (glycogenin-2[1,4-Glc])  (extracellular space)

5. Glucoamylase, Extracellular (Glygn5 -> Malt)
   glycogen, structure 5 (glycogenin-2[1,4-Glc]) + H2O -> Tyr-194 of apo-glycogenin protein (primer for glycogen synthesis) + Maltose  (extracellular space)

6. 1,4-beta-D-Glucan glucohydrolase, EC 3.2.1.21
   cellobiose + H2O -> 2 D-glucose  (cytosol)
   Genes: ICS_RS23020 or ICS_RS09260 or WP_016086663.1

7. beta-glucosidase (methyl-alpha-D-glucoside), EC 3.2.1.21
   H2O + alpha-Methyl-D-glucoside <-> D-glucose + methanol  (cytosol)
   Genes: WP_016086663.1 or ICS_RS09260 or ICS_RS23020

8. beta-glucosidase, EC 3.2.1.21
   H2O + beta-Methylglucoside <-> D-glucose + methanol  (cytosol)
   Genes: WP_016086663.1 or ICS_RS23020 or ICS_RS09260

9. Sucrose:sucrose 1F-beta-D-fructosyltransferase
   2 Sucrose <-> 1F-beta-D-Fructosylsucrose + D-glucose  (cytosol)
   Genes: ICS_RS04250 or WP_000658380.1 or WP_016089360.1 or ICS_RS24900

10. Maltodextrin glucosidase (dextrin), EC 3.2.1.20
   Dextrin + 5 H2O -> 6 D-glucose  (cytosol)
   Genes: WP_033659764.1 or ICS_RS07875

11. glycogen synthase (ADPGlc), EC 2.4.1.21
   ADP alpha-D-glucoside(2-) -> ADP + Glycogen + H+  (cytosol)
   Genes: ICS_RS03320

12. glycogen phosphorylase
   Glycogen + phosphate -> D-Glucose 1-phosphate  (cytosol)
   Genes: ICS_RS03325

13. 3 phospho D glyceroyl phosphate alpha D glucose 1 phosphate 6 phosphotransferase
   3-Phospho-D-glyceroyl phosphate + D-Glucose 1-phosphate -> 3-Phospho-D-glycerate + Alpha-D-Glucose 1,6-bisphosphate  (cytosol)
   Genes: ICS_RS04765

14. Glucose-1-phosphate cytidylyltransferase (EC 2.7.7.33)
   CTP + D-Glucose 1-phosphate + H+ <-> CDPglucose + Diphosphate  (cytosol)
   Genes: WP_016087009.1 or ICS_RS11210

15. D Glucose 1 phosphate D glucose 1 phosphate 6 phosphotransferase irreversible
   2 D-Glucose 1-phosphate + H+ -> Alpha-D-Glucose 1,6-bisphosphate + D-glucose  (cytosol)
   Genes: WP_016085785.1

16. Isomaltose 6-alpha-D-glucanohydrolase, EC 3.2.1.10
   H2O + Isomaltose, Brachiose -> 2 D-glucose  (cytosol)
   Genes: WP_033659764.1 or ICS_RS07875

17. Maltodextrin glucosidase (maltoheptaose), EC 3.2.1.1
   H2O + maltoheptaose -> D-glucose + Maltohexaose  (cytosol)
   Genes: ICS_RS07875 or WP_033659764.1

18. Maltodextrin glucosidase (maltohexaose), EC 3.2.1.1
   H2O + Maltohexaose -> D-glucose + maltopentaose  (cytosol)
   Genes: ICS_RS07875 or WP_033659764.1

19. Maltodextrin glucosidase (maltopentaose), EC 3.2.1.1
   H2O + maltopentaose -> D-glucose + Maltotetraose  (cytosol)
   Genes: ICS_RS07875 or WP_033659764.1

20. Maltodextrin glucosidase (maltotetraose), EC 3.2.1.1
   H2O + Maltotetraose -> D-glucose + maltotriose  (cytosol)
   Genes: WP_033659764.1 or ICS_RS07875

21. Maltodextrin Glucosidase (Maltotriose), EC 3.2.1.20
   H2O + maltotriose -> D-glucose + Maltose  (cytosol)
   Genes: ICS_RS07875 or WP_033659764.1

22. Alpha-Glucosidase, EC 3.2.1.20
   H2O + Maltose -> 2 D-glucose  (cytosol)
   Genes: (ICS_RS07875 or WP_033659764.1) or (ICS_RS25795 or WP_016089490.1)

23. maltose O-acetyltransferase, EC 2.3.1.79
   Acetyl-CoA + Maltose <-> Acetyl-maltose + CoA  (cytosol)
   Genes: (ICS_RS04400 or WP_000845606.1 or WP_016085937.1 or ICS_RS11290) or (ICS_RS15615 or ICS_RS10815)

24. trehalose-6-phosphate hydrolase, EC 3.2.1.93
   H2O + alpha,alpha-Trehalose 6-phosphate -> D-Glucose 6-phosphate + D-glucose  (cytosol)
   Genes: ICS_RS24730

Subsystem: Starch and sucrose metabolism